capricolum_protein (tomstoten/bionetwork_project): Starch and sucrose metabolism
Organism: an organism or community that the file does not name
8 reactions and 10 genes.
The model file names no subsystems; reactions are grouped by the subsystem or pathway that their identifiers have in BiGG, VMH, KEGG or MetaCyc, so a group may be only a fragment of its pathway.
Identifiers like mcp:MCAP_0618 are KEGG genes, often of other species, which seem to stand in for this genome's matching genes.

1. R06212, EC 2.7.1.69
   Sucrose + Protein N-pros-phosphohistidine ⇌ 6-Phosphosucrose + Protein histidine  (cytosol)
   Genes: mcp:MCAP_0618

2. Protein-N(pai)-phosphohistidine:sugar N(pai)-phosphotransferase, EC 2.7.1.69
   Maltose + Protein N-pros-phosphohistidine ⇌ maltose-6-phosphate + Protein histidine  (cytosol)
   Genes: mcp:MCAP_0155 or mlc:MSB_A0829 or mcp:MCAP_0234 or mcp:MCAP_0783 or mcap:MCCPF38_00918

3. rxn11965, EC 2.7.1.69
   TRHL + Protein N-pros-phosphohistidine ⇌ Trehalose 6-phosphate + Protein histidine  (cytosol)
   Genes: mcp:MCAP_0234

4. D-xylose xylohydrolase, EC 3.2.1.37
   H2O → beta-D-Xylose  (cytosol)
   Genes: hol:HORIV_58920

5. Isomaltose 6-alpha-D-glucanohydrolase, EC 3.2.1.10
   Brachiose + H2O ⇌ beta-D-Glucose + ALPHA-D-GLUCOSE  (cytosol)
   Genes: mcp:MCAP_0191

6. Maltose:phosphate 1-beta-D-glucosyltransferase, EC 2.4.1.8
   beta-D-Glucose 1-phosphate + ALPHA-D-GLUCOSE → Phosphate + Maltose  (cytosol)
   Genes: mcp:MCAP_0190

7. maltose glucohydrolase, EC 3.2.1.20
   H2O + Maltose ⇌ 2 ALPHA-D-GLUCOSE  (cytosol)
   Genes: hals:D7D81_18500

8. R06088, EC 3.2.1.20, 3.2.1.26, 3.2.1.48
   H2O + Sucrose ⇌ FRUCTOSE + ALPHA-D-GLUCOSE  (cytosol)
   Genes: hals:D7D81_18500